# Phenazine biosynthesis - Achromobacter xylosoxidans NBRC 15126 = ATCC 27061
KEGG pathway axn00405
Organism: Achromobacter xylosoxidans NBRC 15126 = ATCC 27061 (Prokaryotes > Bacteria > Betaproteobacteria > Achromobacter)
Derived from the reference map by orthology, which does not show that the pathway is active here.
Only part of this genome's gene assignments is listed here.
Class: Metabolism > Biosynthesis of other secondary metabolites

Reactions:
* Chorismate => Anthranilate. Chorismate + L-Glutamine <=> Anthranilate + Pyruvate + L-Glutamate (R00986, EC 4.1.3.27). Catalysed by anthranilate synthase component II: AX27061_0367.
